Phenylalanine, tyrosine and tryptophan biosynthesis in an organism or community that the file does not name
Subsystem of Model Exported from COBRA Toolbox (emilpaulitz/PCM), a genome-scale metabolic model of an organism or community that the file does not name. It holds 43 reactions and 18 genes.

1. AGN dehydratase (AGNDA_h_EXP_1), EC 4.2.1.91
   H+, proton + Arogenate → H2O, water + CO2, carbon dioxide + Phenylalanine  (chloroplast)
   Genes: ATBay_0_1G17160
   KEGG R00691

2. chorismate pyruvate-lyase (amino-accepting; anthranilate-forming) (reversible) (R00985_REV), EC 4.1.3.27
   H2O, water + Pyruvate + H+, proton + Anthranilate → Chorismate + Ammonia  (chloroplast)
   Genes: ATBay_0_1G33090

3. chorismate pyruvate-lyase (amino-accepting; anthranilate-forming) (R00985), EC 4.1.3.27
   Chorismate + Ammonia → H2O, water + Pyruvate + H+, proton + Anthranilate  (chloroplast)
   Genes: ATBay_0_1G33090

4. prephenate hydro-lyase (decarboxylating; phenylpyruvate-forming) (reversible) (R01373_REV_EXP_1), EC 4.2.1.91
   H2O, water + Phenylpyruvate + CO2, carbon dioxide → H+, proton + Prephenate  (chloroplast)
   Genes: ATBay_0_1G17160

5. AGN dehydratase (AGNDA_h_EXP_2), EC 4.2.1.91
   H+, proton + Arogenate → H2O, water + CO2, carbon dioxide + Phenylalanine  (chloroplast)
   Genes: ATBay_0_2G27310
   KEGG R00691

6. prephenate hydro-lyase (decarboxylating; phenylpyruvate-forming) (reversible) (R01373_REV_EXP_2), EC 4.2.1.91
   H2O, water + Phenylpyruvate + CO2, carbon dioxide → H+, proton + Prephenate  (chloroplast)
   Genes: ATBay_0_2G27310

7. AGN dehydratase (AGNDA_h_EXP_3), EC 4.2.1.91
   H+, proton + Arogenate → H2O, water + CO2, carbon dioxide + Phenylalanine  (chloroplast)
   Genes: ATBay_0_3G16940
   KEGG R00691

8. prephenate hydro-lyase (decarboxylating; phenylpyruvate-forming) (reversible) (R01373_REV_EXP_3), EC 4.2.1.91
   H2O, water + Phenylpyruvate + CO2, carbon dioxide → H+, proton + Prephenate  (chloroplast)
   Genes: ATBay_0_3G16940

9. AGN dehydratase (AGNDA_h_EXP_4), EC 4.2.1.91
   H+, proton + Arogenate → H2O, water + CO2, carbon dioxide + Phenylalanine  (chloroplast)
   Genes: ATBay_0_5G29330
   KEGG R00691

10. prephenate hydro-lyase (decarboxylating; phenylpyruvate-forming) (reversible) (R01373_REV_EXP_4), EC 4.2.1.91
   H2O, water + Phenylpyruvate + CO2, carbon dioxide → H+, proton + Prephenate  (chloroplast)
   Genes: ATBay_0_5G29330

11. L-arogenate hydro-lyase (decarboxylating; L-phenylalanine-forming) (R00691_EXP_1)
   H+, proton + Arogenate → H2O, water + CO2, carbon dioxide + Phenylalanine  (chloroplast)
   Genes: ATBay_0_1G17160
   Note: Evidence and GPR from Uniprot or BRENDA

12. L-Phenylalanine:2-oxoglutarate aminotransferase (R00694_EXP_1), EC 2.6.1.1, 2.6.1.9
   alpha-Ketoglutarate, 2-Oxoglutarate + Phenylalanine → Glutamate + Phenylpyruvate  (chloroplast)
   Genes: ATBay_0_2G22120

13. L-Phenylalanine:2-oxoglutarate aminotransferase (reversible) (R00694_REV_EXP_1), EC 2.6.1.1, 2.6.1.9
   Glutamate + Phenylpyruvate → alpha-Ketoglutarate, 2-Oxoglutarate + Phenylalanine  (chloroplast)
   Genes: ATBay_0_2G22120

14. L-Phenylalanine:2-oxoglutarate aminotransferase (R00694_EXP_2), EC 2.6.1.1, 2.6.1.9
   alpha-Ketoglutarate, 2-Oxoglutarate + Phenylalanine → Glutamate + Phenylpyruvate  (chloroplast)
   Genes: ATBay_0_4G38970

15. L-Phenylalanine:2-oxoglutarate aminotransferase (reversible) (R00694_REV_EXP_2), EC 2.6.1.1, 2.6.1.9
   Glutamate + Phenylpyruvate → alpha-Ketoglutarate, 2-Oxoglutarate + Phenylalanine  (chloroplast)
   Genes: ATBay_0_4G38970

16. L-arogenate:2-oxoglutarate aminotransferase (R07276), EC 2.6.1.79
   alpha-Ketoglutarate, 2-Oxoglutarate + Arogenate → Glutamate + Prephenate  (chloroplast)
   Genes: ATBay_0_2G22120

17. L-arogenate:2-oxoglutarate aminotransferase (reversible) (R07276_REV), EC 2.6.1.79
   Glutamate + Prephenate → alpha-Ketoglutarate, 2-Oxoglutarate + Arogenate  (chloroplast)
   Genes: ATBay_0_2G22120

18. L-arogenate hydro-lyase (decarboxylating; L-phenylalanine-forming) (R00691_EXP_2)
   H+, proton + Arogenate → H2O, water + CO2, carbon dioxide + Phenylalanine  (chloroplast)
   Genes: ATBay_0_2G27310
   Note: Evidence and GPR from Uniprot or BRENDA

19. L-arogenate hydro-lyase (decarboxylating; L-phenylalanine-forming) (R00691_EXP_3)
   H+, proton + Arogenate → H2O, water + CO2, carbon dioxide + Phenylalanine  (chloroplast)
   Genes: ATBay_0_3G16940
   Note: Evidence and GPR from Uniprot or BRENDA

20. L-arogenate:NADP+ oxidoreductase (R00733), EC 1.3.1.78
   NADP+ + Arogenate → NADPH + L-Tyrosine + CO2, carbon dioxide  (chloroplast)
   Genes: ATBay_0_1G24640

21. L-arogenate:2-oxoglutarate aminotransferase (R01731)
   Oxaloacetate + Arogenate → Aspartate + Prephenate  (chloroplast)
   Genes: ATBay_0_2G22120
   Note: Imported from aragem model, gpr from Uniprot

22. L-arogenate:2-oxoglutarate aminotransferase (reversible) (R01731_REV)
   Aspartate + Prephenate → Oxaloacetate + Arogenate  (chloroplast)
   Genes: ATBay_0_2G22120
   Note: Imported from aragem model, gpr from Uniprot

23. prephenate hydro-lyase (decarboxylating; phenylpyruvate-forming) (R01373_EXP_1), EC 4.2.1.91
   H+, proton + Prephenate → H2O, water + Phenylpyruvate + CO2, carbon dioxide  (chloroplast)
   Genes: ATBay_0_1G17160

24. prephenate hydro-lyase (decarboxylating; phenylpyruvate-forming) (R01373_EXP_2), EC 4.2.1.91
   H+, proton + Prephenate → H2O, water + Phenylpyruvate + CO2, carbon dioxide  (chloroplast)
   Genes: ATBay_0_2G27310

25. prephenate hydro-lyase (decarboxylating; phenylpyruvate-forming) (R01373_EXP_3), EC 4.2.1.91
   H+, proton + Prephenate → H2O, water + Phenylpyruvate + CO2, carbon dioxide  (chloroplast)
   Genes: ATBay_0_3G16940

26. prephenate hydro-lyase (decarboxylating; phenylpyruvate-forming) (R01373_EXP_4), EC 4.2.1.91
   H+, proton + Prephenate → H2O, water + Phenylpyruvate + CO2, carbon dioxide  (chloroplast)
   Genes: ATBay_0_5G29330

27. Chorismate pyruvatemutase (reversible) (R01715_REV), EC 5.4.99.5
   Prephenate → Chorismate  (chloroplast)
   Genes: ATBay_0_3G38120

28. Chorismate pyruvate-lyase (amino-accepting) (R00986_EXP_1), EC 4.1.3.27
   Glutamine + Chorismate → Pyruvate + Glutamate + H+, proton + Anthranilate  (chloroplast)
   Genes: ATBay_0_1G33090 and ATBay_0_2G29070 and ATBay_0_5G14500
   Note: GPR curated from Uniprot stating that this enzyme is aheterotetramer, and a phylogenetic tree from an MSA of allgenes from KEGG associated to this reaction to find out whichof the genes not manually curated in Uniprot is an isoform ofwhich manually curated subunit.

29. (1S,2R)-1-C-(indol-3-yl)glycerol 3-phosphate D-glyceraldehyde-3-phosphate-lyase (reversible) (R02340_REV_EXP_1), EC 4.2.1.20
   2 H+, proton + Glyceraldehyde 3-phosphate + Indole → Indoleglycerol phosphate  (chloroplast)
   Genes: ATBay_0_3G50450 and ATBay_0_4G34100

30. (1S,2R)-1-C-(indol-3-yl)glycerol 3-phosphate D-glyceraldehyde-3-phosphate-lyase (R02340_EXP_1), EC 4.2.1.20
   Indoleglycerol phosphate → 2 H+, proton + Glyceraldehyde 3-phosphate + Indole  (chloroplast)
   Genes: ATBay_0_3G50450 and ATBay_0_4G34100

31. (1S,2R)-1-C-(indol-3-yl)glycerol 3-phosphate D-glyceraldehyde-3-phosphate-lyase (reversible) (R02340_REV_EXP_2), EC 4.2.1.20
   2 H+, proton + Glyceraldehyde 3-phosphate + Indole → Indoleglycerol phosphate  (chloroplast)
   Genes: ATBay_0_3G50450 and ATBay_0_5G53440

32. (1S,2R)-1-C-(indol-3-yl)glycerol 3-phosphate D-glyceraldehyde-3-phosphate-lyase (R02340_EXP_2), EC 4.2.1.20
   Indoleglycerol phosphate → 2 H+, proton + Glyceraldehyde 3-phosphate + Indole  (chloroplast)
   Genes: ATBay_0_3G50450 and ATBay_0_5G53440

33. N-(5-Phospho-beta-D-ribosyl)anthranilate ketol-isomerase (R03509_EXP_1), EC 5.3.1.24
   3 H+, proton + N-(5-Phospho-D-ribosyl)anthranilate → 1-(2-Carboxyphenylamino)-1-deoxy-D-ribulose 5-phosphate  (chloroplast)
   Genes: ATBay_0_1G36430

34. 1-(2-Carboxyphenylamino)-1-deoxy-D-ribulose-5-phosphate carboxy-lyase(cyclizing) (R03508), EC 4.1.1.48
   1-(2-Carboxyphenylamino)-1-deoxy-D-ribulose 5-phosphate → H2O, water + Indoleglycerol phosphate + CO2, carbon dioxide  (chloroplast)

35. L-serine hydro-lyase [adding 1-C-(indol-3-yl)glycerol 3-phosphate; L-tryptophan and glyceraldehyde-3-phosphate-forming] (R02722_EXP_1), EC 4.2.1.20
   Indoleglycerol phosphate + Serine → H2O, water + L-Tryptophan + 2 H+, proton + Glyceraldehyde 3-phosphate  (chloroplast)
   Genes: ATBay_0_3G50450 and ATBay_0_4G34100

36. N-(5-Phospho-beta-D-ribosyl)anthranilate ketol-isomerase (R03509_EXP_2), EC 5.3.1.24
   3 H+, proton + N-(5-Phospho-D-ribosyl)anthranilate → 1-(2-Carboxyphenylamino)-1-deoxy-D-ribulose 5-phosphate  (chloroplast)
   Genes: ATBay_0_5G14380

37. L-serine hydro-lyase [adding 1-C-(indol-3-yl)glycerol 3-phosphate; L-tryptophan and glyceraldehyde-3-phosphate-forming] (R02722_EXP_2), EC 4.2.1.20
   Indoleglycerol phosphate + Serine → H2O, water + L-Tryptophan + 2 H+, proton + Glyceraldehyde 3-phosphate  (chloroplast)
   Genes: ATBay_0_3G50450 and ATBay_0_5G53440

38. L-serine hydro-lyase (adding indole; L-tryptophan-forming) (R00674_EXP_1), EC 4.2.1.20
   Indole + Serine → H2O, water + L-Tryptophan  (chloroplast)
   Genes: ATBay_0_3G50450 and ATBay_0_4G34100

39. L-serine hydro-lyase (adding indole; L-tryptophan-forming) (R00674_EXP_2), EC 4.2.1.20
   Indole + Serine → H2O, water + L-Tryptophan  (chloroplast)
   Genes: ATBay_0_3G50450 and ATBay_0_5G53440

40. N-(5-Phospho-D-ribosyl)anthranilate:pyrophosphate phosphoribosyl-transferase (reversible) (R01073_REV), EC 2.4.2.18
   Anthranilate + 5-Phosphoribosyl 1-pyrophosphate → Diphosphate, Pyrophosphate + N-(5-Phospho-D-ribosyl)anthranilate  (chloroplast)
   Genes: ATBay_0_5G25590

41. N-(5-Phospho-D-ribosyl)anthranilate:pyrophosphate phosphoribosyl-transferase (R01073), EC 2.4.2.18
   Diphosphate, Pyrophosphate + N-(5-Phospho-D-ribosyl)anthranilate → Anthranilate + 5-Phosphoribosyl 1-pyrophosphate  (chloroplast)
   Genes: ATBay_0_5G25590

42. Chorismate pyruvate-lyase (amino-accepting) (R00986_EXP_2), EC 4.1.3.27
   Glutamine + Chorismate → Pyruvate + Glutamate + H+, proton + Anthranilate  (chloroplast)
   Genes: ATBay_0_1G33090 and ATBay_0_2G29070 and At3g55870
   Note: GPR curated from Uniprot stating that this enzyme is aheterotetramer, and a phylogenetic tree from an MSA of allgenes from KEGG associated to this reaction to find out whichof the genes not manually curated in Uniprot is an isoform ofwhich manually curated subunit.

43. Chorismate pyruvatemutase (R01715), EC 5.4.99.5
   Chorismate → Prephenate  (chloroplast)
   Genes: ATBay_0_3G38120

Genes: ATBay_0_1G17160, ATBay_0_2G27310, ATBay_0_3G16940, ATBay_0_5G29330, ATBay_0_3G50450, ATBay_0_4G34100, ATBay_0_5G53440, ATBay_0_2G22120, ATBay_0_4G38970, ATBay_0_1G24640, ATBay_0_1G33090, ATBay_0_2G29070, ATBay_0_5G14500, At3g55870, ATBay_0_5G25590, ATBay_0_3G38120, ATBay_0_1G36430, ATBay_0_5G14380